Gut microbiome atlas model msp_0109: Folate biosynthesis
Organism: [Clostridium] scindens 2 (metagenomic species pangenome msp_0109)
4 reactions.
The model file names no subsystems; reactions are grouped by the subsystem or pathway that their identifiers have in BiGG, VMH, KEGG or MetaCyc, so a group may be only a fragment of its pathway.

reaction | equation | compartment | EC | gene rule | PMID
chorismate:L-glutamine aminotransferase | L-Glutamine + Chorismate -> L-Glutamate + ADC | cytosol | 2.6.1.85 | - | -
Tetrahydrofolate:L-glutamate gamma-ligase (ADP-forming) | ATP + L-Glutamate + Tetrahydrofolate -> ADP + Phosphate + H+ + THF-L-glutamate | cytosol | 6.3.2.17 | - | -
7,8-dihydropteroate:L-glutamate ligase (ADP-forming) | ATP + L-Glutamate + Dihydropteroate -> ADP + Phosphate + H+ + Dihydrofolate | cytosol | 6.3.2.12, 6.3.2.17 | - | -
2-Amino-4-hydroxy-6-(erythro-1,2,3-trihydroxypropyl) | 3 H2O + 7,8-Dihydroneopterin 3'-triphosphate -> 3 Phosphate + 3 H+ + Dihydroneopterin | cytosol | 3.1.3.1 | - | -